BC (cumbof/muODE): UDP-alpha-D-glucose biosynthesis I
Organism: an organism or community that the file does not name
5 reactions and 1 gene.

1. alpha-D-Glucose 1-phosphate 1,6-phosphomutase, EC 5.4.2.2
   Glucose-1-phosphate <-> D-glucose-6-phosphate  (cytosol)
   Genes: CP022412_2_3144

2. D-Ribose 1,5-phosphomutase, EC 5.4.2.2
   Ribose 1-phosphate <-> ribose-5-phosphate  (cytosol)
   Genes: CP022412_2_3144

3. alpha-D-Hexose 1-phosphate 1,6-phosphomutase, EC 5.4.2.2
   alpha-D-Hexose 1-phosphate <-> alpha-D-Hexose 6-phosphate  (cytosol)
   Genes: CP022412_2_3144

4. alpha-D-glucose 1,6-phosphomutase, EC 5.4.2.2
   Glucose-1-phosphate <-> beta-D-Glucose 6-phosphate  (cytosol)
   Genes: CP022412_2_3144

5. D-Ribose 1,5-phosphomutase, EC 5.4.2.2
   Ribose 1-phosphate <-> alpha-D-Ribose 5-phosphate  (cytosol)
   Genes: CP022412_2_3144